# De Novo Triacylglycerol Biosynthesis TG(8:0/a-13:0/a-13:0) (SMP0106507, PW107548)

Organism: Rattus norvegicus
Category: Metabolic

## Reactions and transport
1. NADH + Dihydroxyacetone phosphate + Hydrogen Ion => NAD + Glycerol 3-phosphate; enzyme: Glycerol-3-phosphate dehydrogenase [NAD(+)], cytoplasmic (Gpd1l)
2. Octanoyl-CoA + Glycerol 3-phosphate => Coenzyme A + LPA(8:0/0:0); enzyme: Glycerol-3-phosphate acyltransferase 2, mitochondrial (Gpat2)
3. Transport: LPA(8:0/0:0) [Mitochondrial Outer Membrane] => LPA(8:0/0:0) [Endoplasmic Reticulum Membrane]
4. LPA(8:0/0:0) + Anteisotridecanoyl-CoA => Coenzyme A + PA(8:0/a-13:0); enzyme: 1-acylglycerol-3-phosphate O-acyltransferase 1
5. Water + PA(8:0/a-13:0) => DG(8:0/a-13:0/0:0) + Phosphate; enzyme: Lipin 2
6. Anteisotridecanoyl-CoA + DG(8:0/a-13:0/0:0) => Coenzyme A + TG(8:0/a-13:0/a-13:0); enzyme: Diacylglycerol O-acyltransferase (Dgat1)

## Linked pathways
Glycolysis via Dihydroxyacetone phosphate

## Proteins
Glycerol-3-phosphate dehydrogenase [NAD(+)] (Gpd1l, D3ZAP9); Glycerol-3-phosphate acyltransferase 2, mitochondrial (Gpat2, D3ZI76); 1-acylglycerol-3-phosphate O-acyltransferase 1; Lipin 2; Diacylglycerol O-acyltransferase 1 (Dgat1, Q9ERM3)

## Metabolites
Anteisotridecanoyl-CoA; Coenzyme A; DG(8:0/a-13:0/0:0); Dihydroxyacetone phosphate; Glycerol 3-phosphate; Hydrogen Ion; LPA(8:0/0:0); NAD; NADH; Octanoyl-CoA; PA(8:0/a-13:0); Phosphate; TG(8:0/a-13:0/a-13:0); Water

## Description
A triglyceride (TG, triacylglycerol, TAG, or triacylglyceride) is an ester derived from glycerol and three fatty acids. Triglycerides are the main constituents of body fat in humans and other animals, as well as vegetable fat. They are also present in the blood to enable the bidirectional transference of adipose fat and blood glucose from the liver, and are a major component of human skin oils (Wikipedia). De novo biosynthesis of triglycerides is also known as the phosphatidic acid pathway, and it is mainly associated with the liver and adipose tissue. All membrane-localized enzymes are coloured dark green in the image. First, dihydroxyacetone phosphate (or glycerone phosphate) from glycolysis is used by the cytosolic enzyme glycerol-3-phosphate dehydrogenase [NAD(+)] to synthesize sn-glycerol 3-phosphate. Second, the mitochondrial outer membrane enzyme glycerol-3-phosphate acyltransferase esterifies an acyl-group to the sn-1 position of sn-glycerol 3-phosphate to form 1-acyl-sn-glycerol 3-phosphate (lysophosphatidic acid or LPA). The next three steps are localized to the endoplasmic reticulum membrane. The enzyme 1-acyl-sn-glycerol-3-phosphate acyltransferase converts LPA into phosphatidic acid (1,2-diacyl-sn-glycerol 3-phosphate) by esterifying an acyl-group to the sn-2 position of the glycerol backbone. Next, magnesium-dependent phosphatidate phosphatase catalyzes the conversion of phosphatidic acid into diacylglycerol. Last, the enzyme diacylglycerol O-acyltransferase synthesizes triacylglycerol from diacylglycerol and a fatty acyl-CoA.